Cardiolipin Biosynthesis CL(a-13:0/a-25:0/a-17:0/i-17:0) (SMP0044999, PW045903)

Organism: Homo sapiens
Category: Disease

Summary
Cardiolipin (CL) is an important component of the inner mitochondrial membrane where it constitutes about 20% of the total lipid composition. It is essential for the optimal function of numerous enzymes that are involved in mitochondrial energy metabolism. (Wikipedia) Cardiolipin biosynthesis occurs mainly in the mitochondria, but there also exists an alternative synthesis route for CDP-diacylglycerol that takes place in the endoplasmic reticulum. This second route may supplement this pathway. All membrane-localized enzymes are coloured dark green in the image. First, dihydroxyacetone phosphate (or glycerone phosphate) from glycolysis is used by the cytosolic enzyme glycerol-3-phosphate dehydrogenase [NAD(+)] to synthesize sn-glycerol 3-phosphate. Second, the mitochondrial outer membrane enzyme glycerol-3-phosphate acyltransferase esterifies an acyl-group to the sn-1 position of sn-glycerol 3-phosphate to form 1-acyl-sn-glycerol 3-phosphate (lysophosphatidic acid or LPA). Third, the enzyme 1-acyl-sn-glycerol-3-phosphate acyltransferase converts LPA into phosphatidic acid (PA or 1,2-diacyl-sn-glycerol 3-phosphate) by esterifying an acyl-group to the sn-2 position of the glycerol backbone. PA is then transferred to the inner mitochondrial membrane to continue cardiolipin synthesis. Fourth, magnesium-dependent phosphatidate cytidylyltransferase catalyzes the conversion of PA into CDP-diacylglycerol. Fifth, CDP-diacylglycerol--glycerol-3-phosphate 3-phosphatidyltransferase synthesizes phosphatidylglycerophosphate (PGP). Sixth, phosphatidylglycerophosphatase and protein-tyrosine phosphatase dephosphorylates PGP to form phosphatidylglycerol (PG). Last, cardiolipin synthase catalyzes the synthesis of cardiolipin by transferring a phosphatidyl group from a second CDP-diacylglycerol to PG. It requires a divalent metal cation cofactor. Newly synthesized cardiolipins undergo remodeling, a process carried out by the enzyme tafazzin. A mutated tafazzin gene disrupts this post-synthetic remodeling and causes Barth syndrome (BTHS), an X-linked human disease (PMID: 16973164). BTHS patients seem to lack acyl specificity and consequently, many potential cardiolipin species can exist (PMID: 16226238).

Steps
1. NADH + Dihydroxyacetone phosphate + Hydrogen Ion => NAD + Glycerol 3-phosphate; catalyst: Glycerol-3-phosphate dehydrogenase [NAD(+)], cytoplasmic (GPD1)
2. Anteisotridecanoyl-CoA + Glycerol 3-phosphate => Coenzyme A + LPA(a-13:0/0:0); catalyst: Glycerol-3-phosphate acyltransferase 1, mitochondrial (GPAM)
3. Anteisopentacosanoyl-CoA + LPA(a-13:0/0:0) => Coenzyme A + PA(a-13:0/a-25:0); catalyst: 1-acyl-sn-glycerol-3-phosphate acyltransferase epsilon (AGPAT5)
4. Cytidine triphosphate + PA(a-13:0/a-25:0) => CDP-DG(a-13:0/a-25:0) + Pyrophosphate; catalyst: Phosphatidate cytidylyltransferase 2 (CDS2); EC 2.7.7.41
5. CDP-DG(a-13:0/a-25:0) + Glycerol 3-phosphate => PGP(a-13:0/a-25:0) + Cytidine monophosphate; catalyst: CDP-diacylglycerol--glycerol-3-phosphate 3-phosphatidyltransferase, mitochondrial (PGS1); EC 2.7.8.5
6. PGP(a-13:0/a-25:0) + Water => PG(a-13:0/a-25:0) + Phosphate; catalyst: Phosphatidylglycerophosphatase and protein-tyrosine phosphatase 1 (PTPMT1)
7. CDP-DG(a-17:0/i-17:0) + PG(a-13:0/a-25:0) => Cytidine monophosphate + CL(a-13:0/a-25:0/a-17:0/i-17:0); catalyst: Cardiolipin synthase (CRLS1)

Linked pathways
Glycolysis via Dihydroxyacetone phosphate

Proteins
Phosphatidate cytidylyltransferase 2 (CDS2, O95674); Cardiolipin synthase (CRLS1, Q9UJA2); CDP-diacylglycerol--glycerol-3-phosphate 3-phosphatidyltransferase, mitochondrial (PGS1, Q32NB8); Glycerol-3-phosphate acyltransferase 1, mitochondrial (GPAM, Q9HCL2); Glycerol-3-phosphate dehydrogenase [NAD(+)], cytoplasmic (GPD1, P21695); Phosphatidylglycerophosphatase and protein-tyrosine phosphatase 1 (PTPMT1, Q8WUK0); 1-acyl-sn-glycerol-3-phosphate acyltransferase epsilon (AGPAT5, Q9NUQ2)

Metabolites
Anteisopentacosanoyl-CoA; Anteisotridecanoyl-CoA; CDP-DG(a-13:0/a-25:0); CDP-DG(a-17:0/i-17:0); CL(a-13:0/a-25:0/a-17:0/i-17:0); Coenzyme A; Cytidine monophosphate; Cytidine triphosphate; Dihydroxyacetone phosphate; Glycerol 3-phosphate; Hydrogen Ion; LPA(a-13:0/0:0); NAD; NADH; PA(a-13:0/a-25:0); PG(a-13:0/a-25:0); PGP(a-13:0/a-25:0); Phosphate; Pyrophosphate; Water

References
PMID 16678169, PMID 21173190, PMID 22409430, PMID 18238778, PMID 16460752, PMID 24549054, PMID 7772607, PMID 14702039, PMID 17974005